MYb535 (Mvgnu/glyclact): Glutamate metabolism
Organism: an organism or community that the file does not name
7 reactions and 8 genes.
The model file names no subsystems; reactions are grouped by the subsystem or pathway that their identifiers have in BiGG, VMH, KEGG or MetaCyc, so a group may be only a fragment of its pathway.

1. Glutaminase (GLUNpp), EC 1.4.1.13, 1.4.7.1, 3.5.1.2, 3.5.1.38, 4.3.3.6, 6.3.4.2, 6.3.5.2, 6.3.5.4, 6.3.5.5
   L-Glutamine + H2O -> L-Glutamate + Ammonium  (periplasm)
   Genes: OHGILKNJ_03918

2. Glutamine synthetase (GLNS), EC 6.3.1.2
   ATP + L-Glutamate + Ammonium -> ADP + L-Glutamine + H+ + Phosphate  (cytosol)
   Genes: OHGILKNJ_01294 or OHGILKNJ_04305

3. Glutaminase (GLUN), EC 1.4.1.13, 1.4.7.1, 3.5.1.2, 3.5.1.38, 4.3.3.6, 6.3.4.2, 6.3.5.2, 6.3.5.4, 6.3.5.5
   L-Glutamine + H2O -> L-Glutamate + Ammonium  (cytosol)
   Genes: OHGILKNJ_03548 or OHGILKNJ_03951

4. Glutamate dehydrogenase  NAD (GLUDxi), EC 1.4.1.2, 1.4.1.3, 1.4.1.4
   L-Glutamate + H2O + NAD+ <-> 2-Oxoglutarate + H+ + NADH + Ammonium  (cytosol)
   Genes: OHGILKNJ_00171 or OHGILKNJ_03772

5. Glutamate dehydrogenase (NADP) (GLUDy), EC 1.4.1.13, 1.4.1.3, 1.4.1.4
   L-Glutamate + H2O + NADP+ <-> 2-Oxoglutarate + H+ + NADPH + Ammonium  (cytosol)
   Genes: OHGILKNJ_00171 or OHGILKNJ_01886 or OHGILKNJ_03772

6. Glutamate synthase  NADH2 (GLUSx), EC 1.4.1.14
   2-Oxoglutarate + L-Glutamine + H+ + NADH -> 2 L-Glutamate + NAD+  (cytosol)
   Genes: OHGILKNJ_01886

7. Glutamate synthase (NADPH) (GLUSy), EC 1.4.1.13
   2-Oxoglutarate + L-Glutamine + H+ + NADPH -> 2 L-Glutamate + NADP+  (cytosol)
   Genes: OHGILKNJ_01886